A KEGG organism pathway
Organism: Chlamydia trachomatis L2b/Ams4 (Prokaryotes > Bacteria > Chlamydiota > Chlamydia)
Projected from a reference pathway through KEGG orthologs, so not all of it need apply to this organism.

[Reaction sequence 1 (genes listed for only part of it)]
Step 1: sn-Glycerol 3-phosphate => 1-Acyl-sn-glycerol 3-phosphate. sn-Glycerol 3-phosphate + Acyl-CoA <=> 1-Acyl-sn-glycerol 3-phosphate + CoA (R00851, EC 2.3.1.15). Catalysed by glycerol-3-phosphate O-acyltransferase: L2BAMS4_00857.
Step 2: 1-Acyl-sn-glycerol 3-phosphate => Phosphatidate. Phosphatidate + CoA <=> 1-Acyl-sn-glycerol 3-phosphate + Acyl-CoA (R02241, EC 2.3.1.51). Catalysed by 1-acyl-sn-glycerol-3-phosphate acyltransferase: L2BAMS4_00473, L2BAMS4_00823.
Step 3: Phosphatidate => 1,2-Diacyl-sn-glycerol. Reaction R02239. No gene is listed for this step.
Step 4: 1,2-Diacyl-sn-glycerol => Triacylglycerol. Reaction R02251. No gene is listed for this step.

[Further reactions]
Acyl-[acyl-carrier protein] => Acyl phosphate. Acyl-[acyl-carrier protein] + Orthophosphate <=> Acyl phosphate + Acyl-carrier protein (R12240, EC 2.3.1.274). Catalysed by phosphate acyltransferase: L2BAMS4_00862.

The pathway described above: Glycerolipid metabolism - Chlamydia trachomatis L2b/Ams4
KEGG pathway ctls00561
Class: Metabolism > Lipid metabolism
